One subsystem of AGORA2 Salmonella enterica subsp enterica serovar Newport str CVM 21554, a genome-scale metabolic model of Salmonella enterica subsp enterica serovar Newport str CVM 21554, version 2.01: 21 reactions and 31 genes.

- Citrate <-> cis-Aconitate + H2O in the cytosol. aconitase (half-reaction A, Citrate hydro-lyase) (EC 4.2.1.3), encoded by SEEN554_12600 or (SEEN554_04605 and SEEN554_04605).
- cis-Aconitate + H2O <-> Isocitrate in the cytosol. aconitase (half-reaction B, Isocitrate hydro-lyase) (EC 4.2.1.3), encoded by SEEN554_12600 or (SEEN554_04605 and SEEN554_04605).
- Isocitrate + NAD+ -> 2-Oxoglutarate + CO2 + NADH in the cytosol. isocitrate dehydrogenase NAD irreversible, no gene assigned.
- 2-Oxoglutarate + H+ + Thiamine diphosphate -> 3-Carboxy-1-hydroxypropyl-ThPP + CO2 in the cytosol. 2-oxoglutarate dehydrogenase (EC 1.2.4.2), encoded by 858308.3.2621_12.peg or 858308.3.2622_11.peg or 858308.3.4443_13.peg.
- 3-Carboxy-1-hydroxypropyl-ThPP + lipoamide <-> S-Succinyldihydrolipoamide + Thiamine diphosphate in the cytosol. 3-Carboxy-1-hydroxypropyl-ThPP:lipoamide (EC 1.2.4.2), encoded by 858308.3.2621_12.peg or 858308.3.2622_11.peg or 858308.3.4443_13.peg.
- Isocitrate + NADP+ -> 2-Oxoglutarate + CO2 + NADPH in the cytosol. Isocitrate Dehydrogenase (NADP) (EC 1.1.1.42), encoded by 858308.3.1019_7.peg or 858308.3.1134_7.peg.
- Isocitrate -> glyoxylate + Succinate in the cytosol. Isocitrate lyase (EC 4.1.3.1), encoded by 858308.3.2688_41.peg.
- FAD + Succinate -> FADH2 + Fumarate in the cytosol. succinate dehydrogenase, no gene assigned.
- Fumarate + Menaquinol 8 -> Menaquinone 8 + Succinate in the cytosol. fumarate reductase (EC 1.3.99.1), encoded by 858308.3.2863_26.peg or 858308.3.2864_24.peg or 858308.3.2866_22.peg.
- Menaquinone 8 + Succinate -> Fumarate + Menaquinol 8 in the cytosol. succinate dehydrogenase (irreversible) (menaquinone8), encoded by 858308.3.2625_33.peg or 858308.3.2626_29.peg.
- 2-Demethylmenaquinol 8 + Fumarate -> 2-Demethylmenaquinone 8 + Succinate in the cytosol. fumarate reductase (EC 1.3.99.1), encoded by 858308.3.2863_26.peg or 858308.3.2864_24.peg or 858308.3.2866_22.peg.
- Ubiquinone-8 + Succinate -> Fumarate + Ubiquinol-8 in the cytosol. succinate dehydrogenase (irreversible) (EC 1.3.5.2), encoded by 858308.3.2625_33.peg or 858308.3.2626_29.peg.
- Fumarate + H2O <-> L-malate in the cytosol. Fumarase (EC 4.2.1.2), encoded by 858308.3.1581_34.peg or 858308.3.1582_36.peg or 858308.3.2813_35.peg or 858308.3.2849_36.peg.
- L-malate + NAD+ <-> H+ + NADH + Oxaloacetate in the cytosol. Malate Dehydrogenase (EC 1.1.1.299, 1.1.1.37), encoded by 858308.3.3792_38.peg or 858308.3.4077_38.peg.
- Citrate + CoA + H+ <-> Acetyl-CoA + H2O + Oxaloacetate in the cytosol. Oxaloacetate synthase, reversible (EC 2.3.3.1, 2.3.3.3, 4.1.3.7), encoded by 858308.3.2627.peg.
- ATP + Oxaloacetate -> ADP + CO2 + Phosphoenolpyruvate in the cytosol. phosphoenolpyruvate carboxykinase (EC 4.1.1.49), encoded by SEEN554_18750.
- L-malate + NAD+ -> CO2 + NADH + Pyruvate in the cytosol. malic enzyme (NAD) (EC 1.1.1.38), encoded by SEEN554_05335.
- ATP + CoA + Succinate <-> ADP + phosphate + Succinyl-CoA in the cytosol. succinyl-CoA synthetase (ADP-forming) (EC 6.2.1.5), encoded by 858308.3.2619_20.peg or 858308.3.2620_21.peg.
- dihydrolipoamide + Succinyl-CoA -> S-Succinyldihydrolipoamide + CoA in the cytosol. succinyl-CoA:enzyme N6-(dihydrolipoyl)lysine S-succinyltransferase, irreversible, encoded by 858308.3.2621_12.peg or 858308.3.2622_11.peg or 858308.3.4443_13.peg.
- Citrate -> Acetate + Oxaloacetate in the cytosol. Citrate Lyase (EC 4.1.3.6), encoded by (SEEN554_13090 or SEEN554_10210) or (SEEN554_10215 or SEEN554_13085) or (SEEN554_10205 or SEEN554_13095).
- FADH2 + Ubiquinone-8 <-> FAD + Ubiquinol-8 in the cytosol. succinate dehyrdogenase (EC 1.3.99.1), encoded by SEEN554_09655.

Genes: 858308.3.2621_12.peg, 858308.3.2622_11.peg, 858308.3.4443_13.peg, SEEN554_12600, SEEN554_04605, SEEN554_13090, SEEN554_10210, SEEN554_10215, SEEN554_13085, SEEN554_10205, SEEN554_13095, 858308.3.2863_26.peg, 858308.3.2864_24.peg, 858308.3.2866_22.peg, 858308.3.1581_34.peg, 858308.3.1582_36.peg, 858308.3.2813_35.peg, 858308.3.2849_36.peg, 858308.3.1019_7.peg, 858308.3.1134_7.peg, 858308.3.2688_41.peg, 858308.3.3792_38.peg, 858308.3.4077_38.peg, SEEN554_05335, 858308.3.2627.peg, SEEN554_18750, SEEN554_09655, 858308.3.2625_33.peg, 858308.3.2626_29.peg, 858308.3.2619_20.peg, 858308.3.2620_21.peg

Subsystem: Citric acid cycle